Cardiolipin Biosynthesis CL(a-15:0/i-18:0/i-20:0/21:0) (PW480091)

Organism: Homo sapiens
Category: Metabolic

Description:
Cardiolipin (CL) is an important component of the inner mitochondrial membrane where it constitutes about 20% of the total lipid composition. It is essential for the optimal function of numerous enzymes that are involved in mitochondrial energy metabolism (Wikipedia). Cardiolipin biosynthesis occurs mainly in the mitochondria, but there also exists an alternative synthesis route for CDP-diacylglycerol that takes place in the endoplasmic reticulum. This second route may supplement this pathway. All membrane-localized enzymes are coloured dark green in the image. First, dihydroxyacetone phosphate (or glycerone phosphate) from glycolysis is used by the cytosolic enzyme glycerol-3-phosphate dehydrogenase [NAD(+)] to synthesize sn-glycerol 3-phosphate. Second, the mitochondrial outer membrane enzyme glycerol-3-phosphate acyltransferase esterifies an acyl-group to the sn-1 position of sn-glycerol 3-phosphate to form 1-acyl-sn-glycerol 3-phosphate (lysophosphatidic acid or LPA). Third, the enzyme 1-acyl-sn-glycerol-3-phosphate acyltransferase converts LPA into phosphatidic acid (PA or 1,2-diacyl-sn-glycerol 3-phosphate) by esterifying an acyl-group to the sn-2 position of the glycerol backbone. PA is then transferred to the inner mitochondrial membrane to continue cardiolipin synthesis. Fourth, magnesium-dependent phosphatidate cytidylyltransferase catalyzes the conversion of PA into CDP-diacylglycerol. Fifth, CDP-diacylglycerol--glycerol-3-phosphate 3-phosphatidyltransferase synthesizes phosphatidylglycerophosphate (PGP). Sixth, phosphatidylglycerophosphatase and protein-tyrosine phosphatase dephosphorylates PGP to form phosphatidylglycerol (PG). Last, cardiolipin synthase catalyzes the synthesis of cardiolipin by transferring a phosphatidyl group from a second CDP-diacylglycerol to PG. It requires a divalent metal cation cofactor.

Reactions among these elements:
1. Dihydroxyacetone phosphate + NADH => Glycerol 3-phosphate + NAD; catalysed by Glycerol-3-phosphate dehydrogenase [NAD(+)], cytoplasmic (GPD1)

Proteins:
Glycerol-3-phosphate dehydrogenase [NAD(+)], cytoplasmic (GPD1, P21695); 1-Acyl-sn-glycerol-3-phosphate acyltransferase epsilon (AGPAT5, Q9NUQ2); Phosphatidate cytidylyltransferase 2 (CDS2, O95674); CDP-diacylglycerol--glycerol-3-phosphate 3-phosphatidyltransferase, mitochondrial (PGS1, Q32NB8); Phosphatidylglycerophosphatase and protein-tyrosine phosphatase 1 (PTPMT1, Q8WUK0); Cardiolipin synthase (CRLS1, Q9UJA2); Glycerol-3-phosphate acyltransferase

Genes in the diagram:
GPAM

Metabolites:
Anteisopentadecanoyl-CoA; CDP-DG(a-15:0/i-18:0); Coenzyme A; Cytidine monophosphate; Cytidine triphosphate; Dihydroxyacetone phosphate; Glycerol 3-phosphate; Hydrogen Ion; Isooctadecanoyl-CoA; NAD; NADH; PG(16:0/16:0); Phosphate; Pyrophosphate; Water

References:
PMID 16678169, PMID 21173190, PMID 22409430, PMID 18238778, PMID 16460752